One subsystem of AGORA2 Enterococcus faecalis B1327, a genome-scale metabolic model of Enterococcus faecalis B1327, version 2.01: 8 reactions and 13 genes.

1. galactose-6-phosphate isomerase, EC 5.3.1.26
   6-Phospho-D-galactose ⇌ D-Tagatose 6-phosphate  (cytosol)
   Genes: QAI_RS11755 or QAI_RS11750

2. b-galactosidase, EC 3.2.1.23
   H2O + Lactose → D-Galactose + D-glucose  (cytosol)
   Genes: QAI_RS11615

3. Galactokinase, EC 2.7.1.6
   ATP + D-Galactose → ADP + D-galactopyranose 1-phosphate + H+  (cytosol)
   Genes: QAI_RS08090

4. Galactose-1-Phosphate Uridylyltransferase, EC 2.7.7.10, 2.7.7.64
   D-galactopyranose 1-phosphate + H+ + UTP ⇌ Diphosphate + UDP-D-galactose(2-)  (cytosol)
   Genes: QAI_RS15830 or QAI_RS08100

5. UDPglucose 4-Epimerase, EC 5.1.3.2
   UDPglucose ⇌ UDP-D-galactose(2-)  (cytosol)
   Genes: QAI_RS13355 or QAI_RS05985 or QAI_RS15835 or QAI_RS08095

6. UDPglucose-Hexose-1-Phosphate Uridylyltransferase, EC 2.7.7.12
   D-galactopyranose 1-phosphate + UDPglucose ⇌ D-Glucose 1-phosphate + UDP-D-galactose(2-)  (cytosol)

7. UTP-Glucose-1-Phosphate Uridylyltransferase, EC 2.7.7.9
   D-Glucose 1-phosphate + H+ + UTP ⇌ Diphosphate + UDPglucose  (cytosol)
   Genes: QAI_RS11340

8. Tagatose-bisphosphate aldolase, EC 4.1.2.40
   D-Tagatose 1,6-biphosphate ⇌ Dihydroxyacetone phosphate + Glyceraldehyde 3-phosphate  (cytosol)
   Genes: QAI_RS06235 or QAI_RS11625

Genes: QAI_RS11755, QAI_RS11750, QAI_RS08090, QAI_RS15830, QAI_RS08100, QAI_RS11340, QAI_RS11615, QAI_RS06235, QAI_RS11625, QAI_RS13355, QAI_RS05985, QAI_RS15835, QAI_RS08095

Subsystem: Galactose metabolism